A KEGG organism pathway
Organism: Rhodococcus sp. 21391 (Prokaryotes > Bacteria > Actinomycetota > Rhodococcus)
Projected from a reference pathway through KEGG orthologs, so not all of it need apply to this organism.
Only part of this genome's gene assignments is listed here.

Reactions
  2,3-Dihydroxybenzoate => Enterochelin. 6 ATP + 3 2,3-Dihydroxybenzoate + 3 L-Serine <=> Enterochelin + 6 AMP + 6 Diphosphate (R07644, EC 6.3.2.14). Catalysed by enterobactin synthetase component D / holo-[acyl-carrier protein] synthase: GO592_16305.

This pathway is Biosynthesis of siderophore group nonribosomal peptides - Rhodococcus sp. 21391.
KEGG pathway rhzq01053
Class: Metabolism > Metabolism of terpenoids and polyketides
